Metabolic pathways - Acidaminococcus intestini (part 5 of 5)
KEGG pathway ain01100
Organism: Acidaminococcus intestini (Prokaryotes > Bacteria > other Bacillota > Acidaminococcus)
The steps and any description are KEGG's general ones. This genome's genes are matched to them by orthology.

## Further reactions
meso-2,6-Diaminoheptanedioate <=> UDP-N-acetylmuramoyl-L-alanyl-gamma-D-glutamyl-meso-2,6-diaminopimelate. ATP + UDP-N-acetylmuramoyl-L-alanyl-D-glutamate + meso-2,6-Diaminoheptanedioate <=> ADP + Orthophosphate + UDP-N-acetylmuramoyl-L-alanyl-gamma-D-glutamyl-meso-2,6-diaminopimelate (R02788, EC 6.3.2.13). Catalysed by UDP-N-acetylmuramoyl-L-alanyl-D-glutamate--2,6-diaminopimelate ligase: murE (Acin_1531).
UDP-N-acetylmuramoyl-L-alanyl-gamma-D-glutamyl-meso-2,6-diaminopimelate <=> UDP-N-acetylmuramoyl-L-alanyl-D-glutamyl-6-carboxy-L-lysyl-D-alanyl-D-alanine. ATP + UDP-N-acetylmuramoyl-L-alanyl-gamma-D-glutamyl-meso-2,6-diaminopimelate + D-Alanyl-D-alanine <=> ADP + Orthophosphate + UDP-N-acetylmuramoyl-L-alanyl-D-glutamyl-6-carboxy-L-lysyl-D-alanyl-D-alanine (R04617, EC 6.3.2.10). Catalysed by UDP-N-acetylmuramoyl-tripeptide--D-alanyl-D-alanine ligase: murF (Acin_1530).
UDP-N-acetylmuramoyl-L-alanyl-D-glutamyl-6-carboxy-L-lysyl-D-alanyl-D-alanine <=> Undecaprenyl-diphospho-N-acetylmuramoyl-L-alanyl-D-glutamyl-meso-2,6-diaminopimeloyl-D-alanyl-D-alanine. UDP-N-acetylmuramoyl-L-alanyl-D-glutamyl-6-carboxy-L-lysyl-D-alanyl-D-alanine + di-trans,poly-cis-Undecaprenyl phosphate <=> UMP + Undecaprenyl-diphospho-N-acetylmuramoyl-L-alanyl-D-glutamyl-meso-2,6-diaminopimeloyl-D-alanyl-D-alanine (R05630, EC 2.7.8.13). Catalysed by phospho-N-acetylmuramoyl-pentapeptide-transferase: mraY (Acin_1529).
Undecaprenyl-diphospho-N-acetylmuramoyl-L-alanyl-D-glutamyl-meso-2,6-diaminopimeloyl-D-alanyl-D-alanine <=> Undecaprenyl-diphospho-N-acetylmuramoyl-(N-acetylglucosamine)-L-alanyl-D-glutamyl-meso-2,6-diaminopimeloyl-D-alanyl-D-alanine. Undecaprenyl-diphospho-N-acetylmuramoyl-L-alanyl-D-glutamyl-meso-2,6-diaminopimeloyl-D-alanyl-D-alanine + UDP-N-acetyl-alpha-D-glucosamine <=> Undecaprenyl-diphospho-N-acetylmuramoyl-(N-acetylglucosamine)-L-alanyl-D-glutamyl-meso-2,6-diaminopimeloyl-D-alanyl-D-alanine + UDP (R05032, EC 2.4.1.227). Catalysed by UDP-N-acetylglucosamine--N-acetylmuramyl-(pentapeptide) pyrophosphoryl-undecaprenol N-acetylglucosamine transferase: murG (Acin_1527).
UDP-glucose <=> D-Glucose 1-phosphate. UDP-glucose + H2O <=> UMP + D-Glucose 1-phosphate (R00287, EC 3.6.1.9). Catalysed by nucleoside triphosphate diphosphatase: mazG.
D-Glucuronolactone <=> D-Glucarate. D-Glucuronolactone + NAD+ + 2 H2O <=> D-Glucarate + NADH + H+ (R02957, EC 1.2.1.3). Catalysed by aldehyde dehydrogenase (NAD+): Acin_0724, Acin_2364.
D-Glucarate <=> 5-Dehydro-4-deoxy-D-glucarate. D-Glucarate <=> 5-Dehydro-4-deoxy-D-glucarate + H2O (R02752, EC 4.2.1.40). Catalysed by glucarate dehydratase: gudD (Acin_1572).
D-Glucarate <=> 2-Dehydro-3-deoxy-D-glucarate. D-Glucarate <=> 2-Dehydro-3-deoxy-D-glucarate + H2O (R08056, EC 4.2.1.40). Catalysed by glucarate dehydratase: gudD.
O-Succinyl-L-homoserine <=> 2-Oxobutanoate. O-Succinyl-L-homoserine + H2O <=> 2-Oxobutanoate + Succinate + Ammonia (R00999, EC 2.5.1.48). Catalysed by cystathionine gamma-synthase: metB.
O-Succinyl-L-homoserine <=> L-Homocysteine. O-Succinyl-L-homoserine + Hydrogen sulfide <=> L-Homocysteine + Succinate (R01288, EC 2.5.1.48). Catalysed by cystathionine gamma-synthase: metB.
Indole-3-acetaldehyde <=> Indole-3-acetate. Indole-3-acetaldehyde + NAD+ + H2O <=> Indole-3-acetate + NADH + H+ (R02678, EC 1.2.1.3). Catalysed by aldehyde dehydrogenase (NAD+): Acin_0724, Acin_2364.
Nicotinate D-ribonucleotide <=> Nicotinate. Nicotinate D-ribonucleotide + Diphosphate + ADP + Orthophosphate <=> Nicotinate + 5-Phospho-alpha-D-ribose 1-diphosphate + ATP + H2O + H+ (R01724, EC 6.3.4.21). Catalysed by nicotinate phosphoribosyltransferase: pncB (Acin_1576).
Nicotinate <=> Nicotinamide. Nicotinamide + H2O <=> Nicotinate + Ammonia (R01268, EC 3.5.1.19). Catalysed by nicotinamidase/pyrazinamidase: Acin_2043.
Nicotinate D-ribonucleotide <=> Deamino-NAD+. Deamino-NAD+ + H2O <=> AMP + Nicotinate D-ribonucleotide (R03004, EC 3.6.1.22, 3.6.1.9). Catalysed by NAD+ diphosphatase: nudC (Acin_1434); nucleoside triphosphate diphosphatase: mazG.
Nicotinate D-ribonucleotide <=> Nicotinate D-ribonucleoside. Nicotinate D-ribonucleotide + H2O <=> Nicotinate D-ribonucleoside + Orthophosphate (R03346, EC 3.1.3.5). Catalysed by 5'-nucleotidase: Acin_1489.
NAD+ <=> NADP+. ATP + NAD+ <=> ADP + NADP+ (R00104, EC 2.7.1.23). Catalysed by NAD+ kinase: Acin_1109.
NAD+ <=> Nicotinamide. NAD+ + Histone N6-acetyl-L-lysine + H2O <=> Nicotinamide + Histone-L-lysine + O-Acetyl-ADP-ribose + H+ (R10633, EC 2.3.1.286). Catalysed by NAD-dependent protein deacetylase/lipoamidase: npdA (Acin_0229).
NAD+ <=> Nicotinamide. NAD+ + Protein N6-acetyl-L-lysine + H2O <=> Nicotinamide + Protein lysine + O-Acetyl-ADP-ribose + H+ (R10634, EC 2.3.1.286). Catalysed by NAD-dependent protein deacetylase/lipoamidase: npdA.
dGDP <=> dGTP. dGTP + Pyruvate <=> dGDP + Phosphoenolpyruvate (R01858, EC 2.7.1.40). Catalysed by pyruvate kinase: pyk.
dGDP <=> dGMP. ATP + dGMP <=> ADP + dGDP (R02090, EC 2.7.4.8). Catalysed by guanylate kinase: gmk.
dCDP <=> dCMP. ATP + dCMP <=> ADP + dCDP (R01665, EC 2.7.4.25). Catalysed by CMP/dCMP kinase: cmk.
L-Alanine <=> D-Alanine (R00401, EC 5.1.1.1). Catalysed by alanine racemase: alr (Acin_1813).
Indole <=> L-Tryptophan. L-Serine + Indole <=> L-Tryptophan + H2O (R00674, EC 4.2.1.20). Catalysed by tryptophan synthase alpha chain: trpA; tryptophan synthase beta chain: trpB.
Pyridoxamine phosphate <=> Pyridoxamine. ATP + Pyridoxamine <=> ADP + Pyridoxamine phosphate (R02493, EC 2.7.1.35). Catalysed by pyridoxine kinase: Acin_0747, pdxK.
dTTP <=> dTMP. dTTP + H2O <=> dTMP + Diphosphate (R11323, EC 3.6.1.9, 3.6.1.-). Catalysed by nucleoside triphosphate diphosphatase: mazG; nucleoside triphosphate pyrophosphatase: Acin_0304.
Thymidine <=> dTMP. dTMP + H2O <=> Thymidine + Orthophosphate (R01569, EC 3.1.3.5). Catalysed by 5'-nucleotidase: Acin_1489.
7,8-Diaminononanoate <=> 8-Amino-7-(carboxyamino)nonanoate. 7,8-Diaminononanoate + CO2 <=> 8-Amino-7-(carboxyamino)nonanoate (R12933, EC 6.3.3.3). Catalysed by dethiobiotin synthetase: bioD.
Biotin <=> Biotinyl-5'-AMP. ATP + Biotin <=> Diphosphate + Biotinyl-5'-AMP (R01074, EC 6.3.4.15). Catalysed by BirA family transcriptional regulator, biotin operon repressor / biotin---[acetyl-CoA-carboxylase] ligase: birA (Acin_0792).
Biotinyl-5'-AMP <=> Holo-[carboxylase]. Biotinyl-5'-AMP + Apo-[carboxylase] <=> AMP + Holo-[carboxylase] (R05145, EC 6.3.4.15). Catalysed by BirA family transcriptional regulator, biotin operon repressor / biotin---[acetyl-CoA-carboxylase] ligase: birA.
S-Adenosyl-L-homocysteine <=> S-Inosyl-L-homocysteine. S-Adenosyl-L-homocysteine + H2O <=> S-Inosyl-L-homocysteine + Ammonia (R00193, EC 3.5.4.28). Catalysed by 5-methylthioadenosine/S-adenosylhomocysteine deaminase: Acin_1149.
5-Oxoproline <=> L-Glutamate. ATP + 5-Oxoproline + 2 H2O <=> ADP + Orthophosphate + L-Glutamate (R00251, EC 3.5.2.9). Catalysed by 5-oxoprolinase (ATP-hydrolysing) subunit A: Acin_0266.
Propanoate <=> Propanoyl phosphate. ATP + Propanoate <=> ADP + Propanoyl phosphate (R01353, EC 2.7.2.1). Catalysed by acetate kinase: ackA.
D-Tagatose 6-phosphate <=> D-Tagatose 1,6-bisphosphate. D-Tagatose 6-phosphate + ATP <=> D-Tagatose 1,6-bisphosphate + ADP (R03236, EC 2.7.1.11). Catalysed by ATP-dependent phosphofructokinase / diphosphate-dependent phosphofructokinase: pfk.
4-Aminobutyraldehyde <=> 4-Aminobutanoate. 4-Aminobutyraldehyde + NADP+ + H2O <=> 4-Aminobutanoate + NADPH + H+ (R01986, EC 1.2.1.3). Catalysed by aldehyde dehydrogenase (NAD+): Acin_0724, Acin_2364.
4-Aminobutyraldehyde <=> 4-Aminobutanoate. 4-Aminobutyraldehyde + NAD+ + H2O <=> 4-Aminobutanoate + NADH + H+ (R02549, EC 1.2.1.3). Catalysed by aldehyde dehydrogenase (NAD+): Acin_0724, Acin_2364.
3'-Phosphoadenylyl sulfate <=> Adenylyl sulfate. 3'-Phosphoadenylyl sulfate + H2O <=> Adenylyl sulfate + Orthophosphate (R00508, EC 3.1.3.7). Catalysed by bifunctional oligoribonuclease and PAP phosphatase NrnA: Acin_1586.
UDP-L-arabinose <=> UDP-L-arabinofuranose (R09009, EC 5.4.99.9). Catalysed by UDP-galactopyranose mutase: Acin_0989.
sn-Glycerol 3-phosphate <=> Glycerone phosphate. sn-Glycerol 3-phosphate + NAD+ <=> Glycerone phosphate + NADH + H+ (R00842, EC 1.1.1.94). Catalysed by glycerol-3-phosphate dehydrogenase (NAD(P)+): gpsA (Acin_1164).
sn-Glycerol 3-phosphate <=> Glycerone phosphate. sn-Glycerol 3-phosphate + NADP+ <=> Glycerone phosphate + NADPH + H+ (R00844, EC 1.1.1.94). Catalysed by glycerol-3-phosphate dehydrogenase (NAD(P)+): gpsA.
sn-Glycerol 3-phosphate <=> Glycerone phosphate. sn-Glycerol 3-phosphate + FAD <=> Glycerone phosphate + FADH2 (R00848, EC 1.1.5.3). Catalysed by glycerol-3-phosphate dehydrogenase: glpA (Acin_2121).
sn-Glycerol 3-phosphate <=> 1-Acyl-sn-glycerol 3-phosphate. Acyl phosphate + sn-Glycerol 3-phosphate <=> 1-Acyl-sn-glycerol 3-phosphate + Orthophosphate (R12241, EC 2.3.1.275). Catalysed by acyl phosphate:glycerol-3-phosphate acyltransferase: plsY (Acin_1165).
N-Acetyl-D-glucosamine 6-phosphate <=> D-Glucosamine 6-phosphate. N-Acetyl-D-glucosamine 6-phosphate + H2O <=> D-Glucosamine 6-phosphate + Acetate (R02059, EC 3.5.1.25). Catalysed by N-acetylglucosamine-6-phosphate deacetylase: nagA (Acin_2308).
N-Acetyl-D-glucosamine 6-phosphate <=> N-Acetylmuramic acid 6-phosphate. (R)-Lactate + N-Acetyl-D-glucosamine 6-phosphate <=> N-Acetylmuramic acid 6-phosphate + H2O (R08555, EC 4.2.1.126). Catalysed by N-acetylmuramic acid 6-phosphate etherase: murQ (Acin_2307).
D-Glucose 6-phosphate <=> D-Fructose 6-phosphate (R00771, EC 5.3.1.9). Catalysed by glucose-6-phosphate isomerase: pgi.
Glutathione <=> Cys-Gly. Glutathione + H2O <=> Cys-Gly + L-Glutamate (R00494, EC 3.4.19.13). Catalysed by gamma-glutamyltranspeptidase / glutathione hydrolase: ggt (Acin_0228), ggt (Acin_1491).
Cys-Gly <=> Glycine + L-Cysteine. Cys-Gly + H2O <=> L-Cysteine + Glycine (R00899, EC 3.4.13.-). Catalysed by dipeptidase D: pepD (Acin_0588), pepD (Acin_0594).
Glutathione <=> (5-L-Glutamyl)-L-amino acid. Glutathione + L-Amino acid <=> Cys-Gly + (5-L-Glutamyl)-L-amino acid (R01262, EC 2.3.2.2). Catalysed by gamma-glutamyltranspeptidase / glutathione hydrolase: ggt.
R-S-Glutathione <=> R-S-Cysteinylglycine. R-S-Glutathione + H2O <=> R-S-Cysteinylglycine + L-Glutamate (R03916, EC 2.3.2.2). Catalysed by gamma-glutamyltranspeptidase / glutathione hydrolase: ggt.
R-S-Cysteinylglycine <=> S-Substituted L-cysteine. R-S-Cysteinylglycine + H2O <=> S-Substituted L-cysteine + Glycine (R04951, EC 3.4.13.-). Catalysed by dipeptidase D: pepD.
Nitroalkane <=> Nitrite. Ethylnitronate + Oxygen + Reduced FMN <=> Acetaldehyde + Nitrite + FMN + H2O (R00025, EC 1.13.12.16). Catalysed by nitronate monooxygenase: Acin_1620.
(R)-Malate <=> Pyruvate. (R)-Malate + NAD+ <=> Pyruvate + CO2 + NADH + H+ (R00215, EC 1.1.1.83). Catalysed by tartrate dehydrogenase/decarboxylase / D-malate dehydrogenase: ttuC (Acin_0560).
(R,R)-Tartaric acid <=> Oxaloacetate. (R,R)-Tartaric acid <=> Oxaloacetate + H2O (R00339, EC 4.2.1.32). Catalysed by L(+)-tartrate dehydratase alpha subunit: ttdA (Acin_0917); L(+)-tartrate dehydratase beta subunit: ttdB (Acin_0918).
L-Asparagine <=> L-Aspartate. L-Asparagine + H2O <=> L-Aspartate + Ammonia (R00485, EC 3.5.1.1). Catalysed by L-asparaginase: ansA (Acin_2426).
ITP <=> IMP. ITP + H2O <=> IMP + Diphosphate (R00720, EC 3.6.1.66). Catalysed by XTP/dITP diphosphohydrolase: Acin_1701; nucleoside triphosphate diphosphatase: mazG.
ADP-ribose <=> D-Ribose 5-phosphate. ADP-ribose + H2O <=> AMP + D-Ribose 5-phosphate (R01054, EC 3.6.1.13, 3.6.1.-). Catalysed by ADP-ribose diphosphatase: Acin_1112.
Butanoylphosphate <=> Butanoyl-CoA. Butanoyl-CoA + Orthophosphate <=> CoA + Butanoylphosphate (R01174, EC 2.3.1.19). Catalysed by phosphate butyryltransferase: ptb (Acin_1092).
O-Acetyl-L-homoserine <=> L-Homocysteine. O-Acetyl-L-homoserine + Hydrogen sulfide <=> L-Homocysteine + Acetate (R01287, EC 2.5.1.49). Catalysed by O-acetylhomoserine (thiol)-lyase: metY.
Deoxycytidine <=> dCMP. dCMP + H2O <=> Deoxycytidine + Orthophosphate (R01664, EC 3.1.3.5). Catalysed by 5'-nucleotidase: Acin_1489.
Butanoylphosphate <=> Butanoic acid. ATP + Butanoic acid <=> ADP + Butanoylphosphate (R01688, EC 2.7.2.7). Catalysed by butyrate kinase: buk (Acin_1094).
(R)-S-Lactoylglutathione <=> (R)-Lactate. (R)-S-Lactoylglutathione + H2O <=> Glutathione + (R)-Lactate (R01736, EC 3.1.2.6). Catalysed by hydroxyacylglutathione hydrolase: gloB (Acin_0644).
O-Acetyl-L-homoserine <=> L-Homoserine. Acetyl-CoA + L-Homoserine <=> CoA + O-Acetyl-L-homoserine (R01776, EC 2.3.1.31). Catalysed by homoserine O-succinyltransferase/O-acetyltransferase: metA.
O-Acetyl-L-homoserine <=> L-Homocysteine. O-Acetyl-L-homoserine + Thiosulfate + Thioredoxin + H+ <=> L-Homocysteine + Sulfite + Thioredoxin disulfide + Acetate (R02026). Catalysed by cystathionine gamma-synthase: metB; O-acetylhomoserine (thiol)-lyase: metY.
Imidazole-4-acetaldehyde <=> Imidazole-4-acetate. Imidazole-4-acetaldehyde + NAD+ + H2O <=> Imidazole-4-acetate + NADH + H+ (R04065, EC 1.2.1.3). Catalysed by aldehyde dehydrogenase (NAD+): Acin_0724, Acin_2364.
Nicotinamide-beta-riboside <=> Nicotinamide D-ribonucleotide. Nicotinamide D-ribonucleotide + H2O <=> Nicotinamide-beta-riboside + Orthophosphate (R02323, EC 3.1.3.5). Catalysed by 5'-nucleotidase: Acin_1489.
Nicotinamide D-ribonucleotide <=> NAD+. NAD+ + H2O <=> AMP + Nicotinamide D-ribonucleotide (R00103, EC 3.6.1.22, 3.6.1.9). Catalysed by NAD+ diphosphatase: nudC; nucleoside triphosphate diphosphatase: mazG.
Nicotinamide D-ribonucleotide <=> NAD+. ATP + Nicotinamide D-ribonucleotide <=> Diphosphate + NAD+ (R00137, EC 2.7.7.18). Catalysed by nicotinate-nucleotide adenylyltransferase: nadD.
Deoxycytidine <=> Deoxyuridine. Deoxycytidine + H2O <=> Deoxyuridine + Ammonia (R02485, EC 3.5.4.5). Catalysed by cytidine deaminase: cdd.
Deoxyuridine <=> dUMP. dUMP + H2O <=> Deoxyuridine + Orthophosphate (R02102, EC 3.1.3.5). Catalysed by 5'-nucleotidase: Acin_1489.
Deoxyuridine <=> Uracil. Deoxyuridine + Orthophosphate <=> Uracil + 2-Deoxy-D-ribose 1-phosphate (R02484, EC 2.4.2.3). Catalysed by uridine phosphorylase: udp.
(R)-S-Lactoylglutathione <=> Methylglyoxal. (R)-S-Lactoylglutathione <=> Glutathione + Methylglyoxal (R02530, EC 4.4.1.5). Catalysed by lactoylglutathione lyase: Acin_1474.
beta-D-Fructose 6-phosphate <=> alpha-D-Glucose 6-phosphate. alpha-D-Glucose 6-phosphate <=> beta-D-Fructose 6-phosphate (R02740, EC 5.3.1.9). Catalysed by glucose-6-phosphate isomerase: pgi.
2-Deoxy-D-ribose 1-phosphate <=> 2-Deoxy-D-ribose 5-phosphate (R02749, EC 5.4.2.7). Catalysed by phosphopentomutase: deoB.
3-Oxoacyl-[acyl-carrier protein] <=> (3R)-3-Hydroxyacyl-[acyl-carrier protein]. (3R)-3-Hydroxyacyl-[acyl-carrier protein] + NADP+ <=> 3-Oxoacyl-[acyl-carrier protein] + NADPH + H+ (R02767, EC 1.1.1.100). Catalysed by 3-oxoacyl-[acyl-carrier protein] reductase: fabG.
(3R)-3-Hydroxyacyl-[acyl-carrier protein] <=> trans-2,3-Dehydroacyl-[acyl-carrier protein]. (3R)-3-Hydroxyacyl-[acyl-carrier protein] <=> trans-2,3-Dehydroacyl-[acyl-carrier protein] + H2O (R10208, EC 4.2.1.59). Catalysed by 3-hydroxyacyl-[acyl-carrier-protein] dehydratase: fabZ.
UDP-N-acetylmuramoyl-L-alanine <=> UDP-N-acetylmuramoyl-L-alanyl-D-glutamate. ATP + UDP-N-acetylmuramoyl-L-alanine + D-Glutamate <=> ADP + Orthophosphate + UDP-N-acetylmuramoyl-L-alanyl-D-glutamate (R02783, EC 6.3.2.9). Catalysed by UDP-N-acetylmuramoylalanine--D-glutamate ligase: murD (Acin_1528).
UDP-N-acetylmuramoyl-L-alanyl-gamma-D-glutamyl-L-lysine <=> UDPMurNAc(oyl-L-Ala-D-gamma-Glu-L-Lys-D-Ala-D-Ala). ATP + UDP-N-acetylmuramoyl-L-alanyl-gamma-D-glutamyl-L-lysine + D-Alanyl-D-alanine <=> ADP + Orthophosphate + UDPMurNAc(oyl-L-Ala-D-gamma-Glu-L-Lys-D-Ala-D-Ala) (R04573, EC 6.3.2.10). Catalysed by UDP-N-acetylmuramoyl-tripeptide--D-alanyl-D-alanine ligase: murF.
UDPMurNAc(oyl-L-Ala-D-gamma-Glu-L-Lys-D-Ala-D-Ala) <=> MurAc(oyl-L-Ala-D-gamma-Glu-L-Lys-D-Ala-D-Ala)-diphospho-undecaprenol. UDPMurNAc(oyl-L-Ala-D-gamma-Glu-L-Lys-D-Ala-D-Ala) + di-trans,poly-cis-Undecaprenyl phosphate <=> UMP + MurAc(oyl-L-Ala-D-gamma-Glu-L-Lys-D-Ala-D-Ala)-diphospho-undecaprenol (R05629, EC 2.7.8.13). Catalysed by phospho-N-acetylmuramoyl-pentapeptide-transferase: mraY.
MurAc(oyl-L-Ala-D-gamma-Glu-L-Lys-D-Ala-D-Ala)-diphospho-undecaprenol <=> Undecaprenyl-diphospho-N-acetylmuramoyl-(N-acetylglucosamine)-L-alanyl-gamma-D-glutamyl-L-lysyl-D-alanyl-D-alanine. MurAc(oyl-L-Ala-D-gamma-Glu-L-Lys-D-Ala-D-Ala)-diphospho-undecaprenol + UDP-N-acetyl-alpha-D-glucosamine <=> Undecaprenyl-diphospho-N-acetylmuramoyl-(N-acetylglucosamine)-L-alanyl-gamma-D-glutamyl-L-lysyl-D-alanyl-D-alanine + UDP (R05662, EC 2.4.1.227). Catalysed by UDP-N-acetylglucosamine--N-acetylmuramyl-(pentapeptide) pyrophosphoryl-undecaprenol N-acetylglucosamine transferase: murG.
XTP <=> Xanthosine 5'-phosphate. XTP + H2O <=> Xanthosine 5'-phosphate + Diphosphate (R02720, EC 3.6.1.66). Catalysed by XTP/dITP diphosphohydrolase: Acin_1701.
Pantetheine <=> Pantetheine 4'-phosphate. ATP + Pantetheine <=> ADP + Pantetheine 4'-phosphate (R02971, EC 2.7.1.33). Catalysed by type III pantothenate kinase: coaX.
Vinylacetyl-CoA <=> Crotonoyl-CoA (R03031, EC 5.3.3.3). Catalysed by 4-hydroxybutyryl-CoA dehydratase / vinylacetyl-CoA-Delta-isomerase: Acin_2034.
3-Mercaptolactate <=> Mercaptopyruvate. 3-Mercaptolactate + NAD+ <=> Mercaptopyruvate + NADH + H+ (R03104, EC 1.1.1.27). Catalysed by L-lactate dehydrogenase: ldh.
UDP-N-acetylmuramoyl-L-alanine <=> UDP-N-acetylmuramate. ATP + UDP-N-acetylmuramate + L-Alanine <=> ADP + Orthophosphate + UDP-N-acetylmuramoyl-L-alanine (R03193, EC 6.3.2.8). Catalysed by UDP-N-acetylmuramate--alanine ligase: murC (Acin_1526).
O-Acetyl-L-homoserine <=> L-Cystathionine. O-Acetyl-L-homoserine + L-Cysteine <=> L-Cystathionine + Acetate (R03217, EC 2.5.1.48). Catalysed by cystathionine gamma-synthase: metB.
4-Trimethylammoniobutanal <=> 4-Trimethylammoniobutanoate. 4-Trimethylammoniobutanal + NAD+ + H2O <=> 4-Trimethylammoniobutanoate + NADH + H+ (R03283, EC 1.2.1.3). Catalysed by aldehyde dehydrogenase (NAD+): Acin_0724, Acin_2364.
2-Carboxy-2,5-dihydro-5-oxofuran-2-acetate <=> 2-Oxo-2,3-dihydrofuran-5-acetate. 2-Carboxy-2,5-dihydro-5-oxofuran-2-acetate <=> 2-Oxo-2,3-dihydrofuran-5-acetate + CO2 (R03470, EC 4.1.1.44). Catalysed by 4-carboxymuconolactone decarboxylase: pcaC (Acin_1754), Acin_2428.
Carbamate <=> Carbamoyl phosphate. ATP + Carbamate <=> ADP + Carbamoyl phosphate (R01395, EC 6.3.5.5). Catalysed by carbamoyl-phosphate synthase large subunit: carB; carbamoyl-phosphate synthase small subunit: carA.
D-Allose 6-phosphate <=> D-Allulose 6-phosphate (R09030, EC 5.3.1.6). Catalysed by ribose 5-phosphate isomerase B: rpiB.
L-Selenocysteine <=> L-Alanine + Hydrogen selenide. L-Selenocysteine + Reduced acceptor <=> Hydrogen selenide + L-Alanine + Acceptor (R03599, EC 4.4.1.16). Catalysed by cysteine desulfurase / selenocysteine lyase: sufS (Acin_0381).
Glutaminyl-tRNA <=> L-Glutamyl-tRNA(Gln). Glutaminyl-tRNA + L-Glutamate + Orthophosphate + ADP <=> L-Glutamyl-tRNA(Gln) + L-Glutamine + ATP + H2O (R03905, EC 6.3.5.7). Catalysed by aspartyl-tRNA(Asn)/glutamyl-tRNA(Gln) amidotransferase subunit A: gatA (Acin_2150); aspartyl-tRNA(Asn)/glutamyl-tRNA(Gln) amidotransferase subunit B: gatB (Acin_2149); aspartyl-tRNA(Asn)/glutamyl-tRNA(Gln) amidotransferase subunit C: gatC (Acin_2151).
L-Glutamyl-tRNA(Gln) <=> L-Glutamate. ATP + L-Glutamate + tRNA(Gln) <=> AMP + Diphosphate + L-Glutamyl-tRNA(Gln) (R03651, EC 6.1.1.24). Catalysed by nondiscriminating glutamyl-tRNA synthetase: gltX, gltX1.
2-Hydroxyglutarate <=> 2-Hydroxyglutaryl-CoA. Acetyl-CoA + 2-Hydroxyglutarate <=> Acetate + 2-Hydroxyglutaryl-CoA (R04000, EC 2.8.3.12). Catalysed by glutaconate CoA-transferase, subunit A: gctA (Acin_0316); glutaconate CoA-transferase, subunit B: gctB (Acin_0317).
2-Methylbut-2-enoyl-CoA <=> (S)-2-Methylbutanoyl-CoA. (S)-2-Methylbutanoyl-CoA + Acceptor <=> 2-Methylbut-2-enoyl-CoA + Reduced acceptor (R03172, EC 1.3.8.1). Catalysed by butyryl-CoA dehydrogenase: Acin_0720.
5-Hydroxyindoleacetaldehyde <=> 5-Hydroxyindoleacetate. 5-Hydroxyindoleacetaldehyde + NAD+ + H2O <=> 5-Hydroxyindoleacetate + H+ + NADH (R04903, EC 1.2.1.3). Catalysed by aldehyde dehydrogenase (NAD+): Acin_0724, Acin_2364.
L-Selenocysteine <=> L-Selenocystathionine. O-Phosphorylhomoserine + L-Selenocysteine <=> L-Selenocystathionine + Orthophosphate (R04944, EC 2.5.1.48). Catalysed by cystathionine gamma-synthase: metB.
L-Selenocystathionine <=> Selenohomocysteine. L-Selenocystathionine + H2O <=> Selenohomocysteine + Ammonia + Pyruvate (R04941, EC 4.4.1.13). Catalysed by cysteine-S-conjugate beta-lyase: Acin_1544, Acin_2049.
Selenohomocysteine <=> L-Selenomethionine. Selenohomocysteine + 5-Methyltetrahydropteroyltri-L-glutamate <=> L-Selenomethionine + Tetrahydropteroyltri-L-glutamate (R09365, EC 2.1.1.13). Catalysed by 5-methyltetrahydrofolate--homocysteine methyltransferase: metH.
L-Selenomethionine <=> Selenomethionyl-tRNA(Met). ATP + L-Selenomethionine + tRNA(Met) <=> AMP + Diphosphate + Selenomethionyl-tRNA(Met) (R04773, EC 6.1.1.10). Catalysed by methionyl-tRNA synthetase: metG (Acin_1035).
L-Selenocysteine <=> L-Selenocystathionine. O-Succinyl-L-homoserine + L-Selenocysteine <=> L-Selenocystathionine + Succinate (R04946, EC 2.5.1.48). Catalysed by cystathionine gamma-synthase: metB.
trans-3-Chloroacrylic acid <=> trans-3-Chloroallyl aldehyde. trans-3-Chloroallyl aldehyde + H2O <=> trans-3-Chloroacrylic acid + 2 H+ (R05237, EC 1.2.1.3). Catalysed by aldehyde dehydrogenase (NAD+): Acin_0724, Acin_2364.
cis-3-Chloroacrylic acid <=> cis-3-Chloroallyl aldehyde. cis-3-Chloroallyl aldehyde + H2O <=> cis-3-Chloroacrylic acid + 2 H+ (R05238, EC 1.2.1.3). Catalysed by aldehyde dehydrogenase (NAD+): Acin_0724, Acin_2364.
Chloroacetic acid <=> Chloroacetaldehyde. Chloroacetaldehyde + NAD+ + H2O <=> Chloroacetic acid + NADH + H+ (R05286, EC 1.2.1.3). Catalysed by aldehyde dehydrogenase (NAD+): Acin_0724, Acin_2364.
D-Galactarate <=> 5-Dehydro-4-deoxy-D-glucarate. D-Galactarate <=> 5-Dehydro-4-deoxy-D-glucarate + H2O (R05608, EC 4.2.1.42). Catalysed by galactarate dehydratase: garD (Acin_1539).
L-Allothreonine <=> Glycine. L-Allothreonine <=> Glycine + Acetaldehyde (R06171, EC 4.1.2.48). Catalysed by threonine aldolase: ltaA.
(R,R)-Tartaric acid <=> 2-Hydroxy-3-oxosuccinate. (R,R)-Tartaric acid + NAD+ <=> 2-Hydroxy-3-oxosuccinate + NADH + H+ (R06180, EC 1.1.1.93). Catalysed by tartrate dehydrogenase/decarboxylase / D-malate dehydrogenase: ttuC.
Propan-2-ol <=> Acetone. Acetone + NADPH + H+ <=> Propan-2-ol + NADP+ (R01550, EC 1.1.1.80). Catalysed by isopropanol dehydrogenase (NADP+): adh (Acin_0250).
(S)-2-Aminobutanoate <=> 2-Oxobutanoate. (S)-2-Aminobutanoate + 2-Oxoglutarate <=> 2-Oxobutanoate + L-Glutamate (R10991, EC 2.6.1.42). Catalysed by branched-chain amino acid aminotransferase: ilvE.
Acyl-[acyl-carrier protein] <=> Acyl phosphate. Acyl-[acyl-carrier protein] + Orthophosphate <=> Acyl phosphate + Acyl-carrier protein (R12240, EC 2.3.1.274). Catalysed by phosphate acyltransferase: plsX (Acin_1625).
Acyl-[acyl-carrier protein] + Malonyl-[acyl-carrier protein] <=> 3-Oxoacyl-[acyl-carrier protein] + CO2 + Acyl-carrier protein (R02768, EC 2.3.1.179). Catalysed by 3-oxoacyl-[acyl-carrier-protein] synthase II: fabF.

## Other genes on the map
Acin_0180: hypothetical protein [K02107]
atpB (Acin_1794): F-type H-transportingATPase subunit a [K02108]
atpF (Acin_1792): F-type H-transportingATPase subunit b [K02109]
Acin_1793: F-type H-transportingATPase subunit c [K02110]
atpA (Acin_1790): F-type H-transportingATPase subunit alpha [K02111; EC 7.1.2.2, 7.2.2.1]
atpD (Acin_1788): F-type H-transportingATPase subunit beta [K02112; EC 7.1.2.2, 7.2.2.1]
atpC (Acin_1787): F-type H-transportingATPase subunit epsilon [K02114]
atpG (Acin_1789): F-type H-transportingATPase subunit gamma [K02115]
ntpA (Acin_0186): V-type H-transportingATPase subunit A [K02117; EC 7.1.2.2, 7.2.2.1]
ntpB (Acin_0187): V-type H-transportingATPase subunit B [K02118]
tpC (Acin_0184): V-type H-transportingATPase subunit C [K02119]
ntpD (Acin_0188): V-type H-transportingATPase subunit D [K02120]
Acin_0183: V-type ATP synthase subunit E [K02121]
ntpF (Acin_0185): V-type H-transportingATPase subunit F [K02122]
ntpI (Acin_0181): H(+)-transporting two-sector ATPase [K02123]
ntpK (Acin_0182): V-type H-transportingATPase subunit K [K02124]
waaF (Acin_0846): lipopolysaccharide heptosyltransferase II [K02841; EC 2.4.99.23]
Acin_0069: hypothetical protein [K02843; EC 2.4.99.24]
waaF (Acin_0847): glycosyl transferase [K02843; EC 2.4.99.24]
Acin_0067: hypothetical protein [K02847; EC 2.4.99.26]
mrcA (Acin_0910): penicillin-binding protein [K05366; EC 2.4.99.28, 3.4.16.4]
mrdA (Acin_0309): penicillin-binding protein 2 [K05515; EC 3.4.16.4]
ftsI (Acin_0214): peptidoglycan glycosyltransferase [K08384]

## Modules complete in this genome
Lysine biosynthesis, DAP dehydrogenase pathway, aspartate => lysine (M00526)
Lysine biosynthesis, DAP aminotransferase pathway, aspartate => lysine (M00527)
Valine/isoleucine biosynthesis, pyruvate => valine / 2-oxobutanoate => isoleucine (M00019)
Serine biosynthesis, glycerate-3P => serine (M00020)
Tryptophan biosynthesis, chorismate => tryptophan (M00023)
C10-C20 isoprenoid biosynthesis, bacteria (M00364)
Histidine biosynthesis, PRPP => histidine (M00026)
beta-Oxidation, acyl-CoA synthesis (M00086)
CMP-KDO biosynthesis, ribulose-5P => CMP-KDO (M00063)
ADP-LDmanHep biosynthesis, sedoheptulose-7P => ADP-LDmanHep (M00064)
Histidine degradation, histidine => N-formiminoglutamate => glutamate (M00045)
Glycolysis, core module involving three-carbon compounds (M00002)
Gluconeogenesis, oxaloacetate => fructose-6P (M00003)
PRPP biosynthesis, ribose-5P => PRPP (M00005)
Proline biosynthesis, glutamate => proline (M00015)
Methionine biosynthesis, aspartate => homoserine => methionine (M00017)
Threonine biosynthesis, aspartate => homoserine => threonine (M00018)
Coenzyme A biosynthesis, pantothenate => CoA (M00120)
Biotin biosynthesis, pimeloyl-ACP/CoA => biotin (M00123)
C5 isoprenoid biosynthesis, non-mevalonate pathway (M00096)
Isoleucine biosynthesis, threonine => 2-oxobutanoate => isoleucine (M00570)
V/A-type ATPase, prokaryotes (M00159)
Phosphate acetyltransferase-acetate kinase pathway, acetyl-CoA => acetate (M00579)
Leucine biosynthesis, 2-oxoisovalerate => 2-oxoisocaproate (M00432)
Pyruvate oxidation, pyruvate => acetyl-CoA (M00307)
Phosphatidylethanolamine (PE) biosynthesis, PA => PS => PE (M00093)
Arginine biosynthesis, ornithine => arginine (M00844)
dTDP-L-Rha biosynthesis, Glc-1P => dTDP-L-Rha (M00793)
UDP-GlcNAc biosynthesis, prokaryotes, Fru-6P => UDP-GlcNAc (M00909)
Thiamine salvage pathway, HMP/HET => TMP (M00899)
UDP-MurNAc biosynthesis, Fru-6P => UDP-MurNAc (M00995)
PreQ1 biosynthesis, GTP => 7-Aminomethyl-7-deazaguanine (M00988)
UDP-GlcA/GalA biosynthesis, UDP-Glc => UDP-GlcA => UDP-GalA (M00999)
UDP-Galf biosynthesis, UDP-Glc => UDP-Galf (M01004)

## Related pathways
Glycolysis / Gluconeogenesis; Citrate cycle (TCA cycle); Pentose phosphate pathway; Pentose and glucuronate interconversions; Fructose and mannose metabolism; Galactose metabolism; Ascorbate and aldarate metabolism; Fatty acid biosynthesis; Fatty acid degradation; Oxidative phosphorylation; Arginine biosynthesis; Purine metabolism; Pyrimidine metabolism; Alanine, aspartate and glutamate metabolism; Glycine, serine and threonine metabolism; Monobactam biosynthesis; Cysteine and methionine metabolism; Valine, leucine and isoleucine degradation; Valine, leucine and isoleucine biosynthesis; Lysine biosynthesis; Lysine degradation; Arginine and proline metabolism; Carbapenem biosynthesis; Histidine metabolism; Tyrosine metabolism; Phenylalanine metabolism; Benzoate degradation; Tryptophan metabolism; Phenylalanine, tyrosine and tryptophan biosynthesis; Novobiocin biosynthesis; beta-Alanine metabolism; Taurine and hypotaurine metabolism; Selenocompound metabolism; Cyanoamino acid metabolism; D-Amino acid metabolism; Glutathione metabolism; Starch and sucrose metabolism; Amino sugar and nucleotide sugar metabolism; Streptomycin biosynthesis; Polyketide sugar unit biosynthesis; Acarbose and validamycin biosynthesis; Lipopolysaccharide biosynthesis; O-Antigen nucleotide sugar biosynthesis; O-Antigen repeat unit biosynthesis; Exopolysaccharide biosynthesis; Peptidoglycan biosynthesis; Teichoic acid biosynthesis; Glycerolipid metabolism; Glycerophospholipid metabolism; Pyruvate metabolism; Chloroalkane and chloroalkene degradation; Glyoxylate and dicarboxylate metabolism; Propanoate metabolism; Butanoate metabolism; C5-Branched dibasic acid metabolism; One carbon pool by folate; Methane metabolism; Carbon fixation by Calvin cycle; Other carbon fixation pathways; Thiamine metabolism; Riboflavin metabolism; Vitamin B6 metabolism; Nicotinate and nicotinamide metabolism; Pantothenate and CoA biosynthesis; Biotin metabolism; Folate biosynthesis; Terpenoid backbone biosynthesis; Nitrogen metabolism; Sulfur metabolism; Biosynthesis of vancomycin group antibiotics
